A KEGG organism pathway
Organism: Streptomyces sp. MOE7 (Prokaryotes > Bacteria > Actinomycetota > Streptomyces)
Projected from a reference pathway through KEGG orthologs, so not all of it need apply to this organism.

## Reactions
* Palmitoyl-CoA => Hexadecanoic acid. Palmitoyl-CoA + H2O <=> CoA + Hexadecanoic acid (R01274, EC 3.1.2.20). Catalysed by acyl-CoA thioesterase II: STRMOE7_32730, STRMOE7_14450.
* Octadecanoyl-[acyl-carrier protein] => Oleoyl-[acyl-carrier protein]. Octadecanoyl-[acyl-carrier protein] + 2 Reduced ferredoxin + Oxygen + 2 H+ <=> Oleoyl-[acyl-carrier protein] + 2 Oxidized ferredoxin + 2 H2O (R03370, EC 1.14.19.2). Catalysed by acyl-[acyl-carrier protein] desaturase: STRMOE7_14025.
* Stearoyl-CoA => Oleoyl-CoA. Stearoyl-CoA + 2 Ferrocytochrome b5 + Oxygen + 2 H+ <=> Oleoyl-CoA + 2 Ferricytochrome b5 + 2 H2O (R02222, EC 1.14.19.1). Catalysed by stearoyl-CoA desaturase (Delta-9 desaturase): STRMOE7_19220, STRMOE7_16250.
* Palmitoyl-CoA => Palmitoleoyl-CoA. Palmitoyl-CoA + 2 Ferrocytochrome b5 + Oxygen + 2 H+ <=> Palmitoleoyl-CoA + 2 Ferricytochrome b5 + 2 H2O (R12173, EC 1.14.19.1). Catalysed by stearoyl-CoA desaturase (Delta-9 desaturase): STRMOE7_19220, STRMOE7_16250.

The pathway described above: Biosynthesis of unsaturated fatty acids - Streptomyces sp. MOE7
KEGG pathway stro01040
Class: Metabolism > Lipid metabolism
